One subsystem of MGYG000309618.gff (ParkinsonLab/ChickenGIT_modeling), a genome-scale metabolic model of an organism or community that the file does not name: 4 reactions and 1 gene.

1. Anaerobic Adenosine desoxribonucleotide-triphosphate reductase, EC 1.1.98.6
   ATP + H+ + Formate → H2O + CO2 + dATP  (cytosol)
   Genes: MGYG000309618_12_26082_28214

2. Anaerobic Cytosine desoxribonucleotide-triphosphate reductase, EC 1.1.98.6
   H+ + Formate + CTP → H2O + CO2 + dCTP  (cytosol)
   Genes: MGYG000309618_12_26082_28214

3. Anaerobic Guanine desoxribonucleotide-triphosphate reductase, EC 1.1.98.6
   H+ + Formate + GTP → H2O + CO2 + dGTP  (cytosol)
   Genes: MGYG000309618_12_26082_28214

4. Anaerobic Uridine desoxribonucleotide-triphosphate reductase, EC 1.1.98.6
   H+ + Formate + UTP → H2O + CO2 + dUTP  (cytosol)
   Genes: MGYG000309618_12_26082_28214

Subsystem: pyrimidine deoxyribonucleotides de novo biosynthesis II